1124 (emmaatlls/git_repository_emma): Alanine and Aspartate Metabolism
Organism: an organism or community that the file does not name
10 reactions and 13 genes.
The model file names no subsystems; reactions are grouped by the subsystem or pathway that their identifiers have in BiGG, VMH, KEGG or MetaCyc, so a group may be only a fragment of its pathway.

1. Alanine racemase (ALAR), EC 5.1.1.1
   L-Alanine <-> D-Alanine  (cytosol)
   Genes: NDLJNA_00306 or NDLJNA_01978 or NDLJNA_02588

2. D-Amino acid dehydrogenase (DAAD), EC 1.4.99.1
   D-Alanine + FAD + H2O -> FADH2 + Ammonium + Pyruvate  (cytosol)
   Genes: NDLJNA_01154

3. L-alanine transaminase (ALATA_L), EC 2.6.1.2
   2-Oxoglutarate + L-Alanine <-> L-Glutamate + Pyruvate  (cytosol)
   Genes: NDLJNA_00932 or NDLJNA_02703

4. Aspartate transaminase (ASPTA), EC 2.6.1.1
   2-Oxoglutarate + L-Aspartate <-> L-Glutamate + Oxaloacetate  (cytosol)
   Genes: NDLJNA_00932 or NDLJNA_01521 or NDLJNA_03279

5. L-asparaginase (ASNNpp), EC 3.5.1.1, 3.5.1.38, 3.5.5.4
   L-Asparagine + H2O -> L-Aspartate + Ammonium  (periplasm)
   Genes: NDLJNA_02024

6. Aspartate racemase (ASPR), EC 5.1.1.13
   D-Aspartate <-> L-Aspartate  (cytosol)
   Genes: NDLJNA_02408

7. Asparagine synthase (glutamine-hydrolysing) (ASNS1), EC 6.3.5.4
   L-Aspartate + ATP + L-Glutamine + H2O -> AMP + L-Asparagine + L-Glutamate + H+ + Diphosphate  (cytosol)
   Genes: NDLJNA_00942 or NDLJNA_00943

8. L-asparaginase (ASNN), EC 3.5.1.1, 3.5.1.38, 3.5.5.4
   L-Asparagine + H2O -> L-Aspartate + Ammonium  (cytosol)
   Genes: NDLJNA_02024

9. Asparagine synthetase (ASNS2), EC 6.3.1.1, 6.3.5.4
   L-Aspartate + ATP + Ammonium -> AMP + L-Asparagine + H+ + Diphosphate  (cytosol)
   Genes: NDLJNA_00943

10. L-aspartate oxidase (ASPO1), EC 1.4.3.16, 1.4.3.2
   L-Aspartate + H2O + O2 -> Hydrogen peroxide + Ammonium + Oxaloacetate  (cytosol)
   Genes: NDLJNA_04401